# Cardiolipin Biosynthesis CL(16:0/16:0/18:0/i-21:0) (SMP0636828)

Organism: Rattus norvegicus
Category: Metabolite Pathway / Metabolic
Propagated by homology from SMP0205945

## Description
Cardiolipin (CL) is an important component of the inner mitochondrial membrane where it constitutes about 20% of the total lipid composition. It is essential for the optimal function of numerous enzymes that are involved in mitochondrial energy metabolism (Wikipedia). Cardiolipin biosynthesis occurs mainly in the mitochondria, but there also exists an alternative synthesis route for CDP-diacylglycerol that takes place in the endoplasmic reticulum. This second route may supplement this pathway. All membrane-localized enzymes are coloured dark green in the image. First, dihydroxyacetone phosphate (or glycerone phosphate) from glycolysis is used by the cytosolic enzyme glycerol-3-phosphate dehydrogenase [NAD(+)] to synthesize sn-glycerol 3-phosphate. Second, the mitochondrial outer membrane enzyme glycerol-3-phosphate acyltransferase esterifies an acyl-group to the sn-1 position of sn-glycerol 3-phosphate to form 1-acyl-sn-glycerol 3-phosphate (lysophosphatidic acid or LPA). Third, the enzyme 1-acyl-sn-glycerol-3-phosphate acyltransferase converts LPA into phosphatidic acid (PA or 1,2-diacyl-sn-glycerol 3-phosphate) by esterifying an acyl-group to the sn-2 position of the glycerol backbone. PA is then transferred to the inner mitochondrial membrane to continue cardiolipin synthesis. Fourth, magnesium-dependent phosphatidate cytidylyltransferase catalyzes the conversion of PA into CDP-diacylglycerol. Fifth, CDP-diacylglycerol--glycerol-3-phosphate 3-phosphatidyltransferase synthesizes phosphatidylglycerophosphate (PGP). Sixth, phosphatidylglycerophosphatase and protein-tyrosine phosphatase dephosphorylates PGP to form phosphatidylglycerol (PG). Last, cardiolipin synthase catalyzes the synthesis of cardiolipin by transferring a phosphatidyl group from a second CDP-diacylglycerol to PG. It requires a divalent metal cation cofactor.

## References
PMID 15057822, PMID 22673903, PMID 15489334, PMID 15632090